Pathway: Carbon metabolism - Treponema phagedenis
KEGG pathway tphg01200
Organism: Treponema phagedenis (Prokaryotes > Bacteria > Spirochaetota > Treponema)
Projected from a reference pathway through KEGG orthologs, so not all of it need apply to this organism.
Class: Pathway map

Carbon metabolism is the most basic aspect of life. This map presents an overall view of central carbon metabolism, where the number of carbons is shown for each compound denoted by a circle, excluding a cofactor (CoA, CoM, THF, or THMPT) that is replaced by an asterisk. The map contains carbon utilization pathways of glycolysis (map00010), pentose phosphate pathway (map00030), and citrate cycle (map00020), and six known carbon fixation pathways (map00710 and map00720) as well as some pathways of methane metabolism (map00680). The six carbon fixation pathways are: (1) reductive pentose phosphate cycle (Calvin cycle) in plants and cyanobacteria that perform oxygenic photosynthesis, (2) reductive citrate cycle in photosynthetic green sulfur bacteria and some chemolithoautotrophs, (3) 3-hydroxypropionate bi-cycle in photosynthetic green nonsulfur bacteria, two variants of 4-hydroxybutyrate pathways in Crenarchaeota called (4) hydroxypropionate-hydroxybutyrate cycle and (5) dicarboxylate-hydroxybutyrate cycle, and (6) reductive acetyl-CoA pathway in methanogenic bacteria.

Glycolysis (Embden-Meyerhof pathway), glucose => pyruvate (module M00001, complete in this genome)
1. alpha-D-Glucose => alpha-D-Glucose 6-phosphate. ATP + alpha-D-Glucose <=> ADP + alpha-D-Glucose 6-phosphate (R01786, EC 2.7.1.1). Catalysed by hexokinase: FUT81_00670.
2. alpha-D-Glucose 6-phosphate <=> D-Fructose 6-phosphate (R13199, EC 5.3.1.9). Catalysed by glucose-6-phosphate isomerase: FUT81_13840.
3. D-Fructose 6-phosphate => D-Fructose 1,6-bisphosphate. ATP + D-Fructose 6-phosphate <=> ADP + D-Fructose 1,6-bisphosphate (R00756, EC 2.7.1.11). Catalysed by 6-phosphofructokinase 1: FUT81_05415; ATP-dependent phosphofructokinase / diphosphate-dependent phosphofructokinase: FUT81_01185.
4. D-Fructose 1,6-bisphosphate <=> Glycerone phosphate + D-Glyceraldehyde 3-phosphate (R01068, EC 4.1.2.13). Catalysed by fructose-bisphosphate aldolase, class II: FUT81_01780, FUT81_04230.
5. Glycerone phosphate <=> D-Glyceraldehyde 3-phosphate. D-Glyceraldehyde 3-phosphate <=> Glycerone phosphate (R01015, EC 5.3.1.1). Catalysed by triosephosphate isomerase (TIM): FUT81_11365.
6. D-Glyceraldehyde 3-phosphate <=> 3-Phospho-D-glyceroyl phosphate. D-Glyceraldehyde 3-phosphate + Orthophosphate + NAD+ <=> 3-Phospho-D-glyceroyl phosphate + NADH + H+ (R01061, EC 1.2.1.12). Catalysed by glyceraldehyde 3-phosphate dehydrogenase (phosphorylating): gap (FUT81_10050).
7. 3-Phospho-D-glyceroyl phosphate <=> 3-Phospho-D-glycerate. ATP + 3-Phospho-D-glycerate <=> ADP + 3-Phospho-D-glyceroyl phosphate (R01512, EC 2.7.2.3). Catalysed by phosphoglycerate kinase: FUT81_11360.
8. 3-Phospho-D-glycerate <=> 2-Phospho-D-glycerate. 2-Phospho-D-glycerate <=> 3-Phospho-D-glycerate (R01518, EC 5.4.2.11). Catalysed by 2,3-bisphosphoglycerate-dependent phosphoglycerate mutase: gpmA (FUT81_11380), FUT81_13155.
9. 2-Phospho-D-glycerate <=> Phosphoenolpyruvate. 2-Phospho-D-glycerate <=> Phosphoenolpyruvate + H2O (R00658, EC 4.2.1.11). Catalysed by enolase 1/2/3: eno (FUT81_00830).
10. Phosphoenolpyruvate => Pyruvate. ATP + Pyruvate <=> ADP + Phosphoenolpyruvate (R00200, EC 2.7.1.40). Catalysed by pyruvate kinase: pyk (FUT81_11155).

Phosphate acetyltransferase-acetate kinase pathway, acetyl-CoA => acetate (module M00579, complete in this genome)
1. Acetyl-CoA <=> Acetyl phosphate. Acetyl-CoA + Orthophosphate <=> CoA + Acetyl phosphate (R00230, EC 2.3.1.8). Catalysed by phosphate acetyltransferase: pta (FUT81_01405).
2. Acetyl phosphate <=> Acetate. ATP + Acetate <=> ADP + Acetyl phosphate (R00315, EC 2.7.2.1). Catalysed by acetate kinase: FUT81_13675.

Reductive pentose phosphate cycle (Calvin cycle) (module M00165, partly present)
1. CO2 + D-Ribulose 1,5-bisphosphate => 3-Phospho-D-glycerate. Reaction R00024. No gene is listed for this step.
2. 3-Phospho-D-glycerate <=> 3-Phospho-D-glyceroyl phosphate. Reaction R01512 (FUT81_11360), as in step 7 of module M00001.
3. 3-Phospho-D-glyceroyl phosphate <=> D-Glyceraldehyde 3-phosphate. Reaction R01061 (gap), as in step 6 of module M00001.
4. D-Glyceraldehyde 3-phosphate <=> Glycerone phosphate. Reaction R01015 (FUT81_11365), as in step 5 of module M00001.
5. D-Glyceraldehyde 3-phosphate + Glycerone phosphate <=> D-Fructose 1,6-bisphosphate. Reaction R01068 (FUT81_01780, FUT81_04230), as in step 4 of module M00001.
6. D-Fructose 1,6-bisphosphate => D-Fructose 6-phosphate. Reaction R00762. No gene is listed for this step.
7. D-Fructose 6-phosphate + D-Glyceraldehyde 3-phosphate <=> D-Erythrose 4-phosphate + D-Xylulose 5-phosphate (R01067, EC 2.2.1.1). Catalysed by transketolase: tkt (FUT81_11610), FUT81_12620, FUT81_12625.
8. D-Erythrose 4-phosphate + Glycerone phosphate => Sedoheptulose 1,7-bisphosphate. Sedoheptulose 1,7-bisphosphate <=> Glycerone phosphate + D-Erythrose 4-phosphate (R01829, EC 4.1.2.13). Catalysed by fructose-bisphosphate aldolase, class II: FUT81_01780, FUT81_04230.
9. From the product of step 7: D-Erythrose 4-phosphate + D-Fructose 6-phosphate <=> Sedoheptulose 7-phosphate + D-Glyceraldehyde 3-phosphate. Reaction R08575. No gene is listed for this step.
10. From the product of step 8: Sedoheptulose 1,7-bisphosphate => Sedoheptulose 7-phosphate. Reaction R01845. No gene is listed for this step.
11. Sedoheptulose 7-phosphate + D-Glyceraldehyde 3-phosphate <=> D-Ribose 5-phosphate + D-Xylulose 5-phosphate (R01641, EC 2.2.1.1). Catalysed by transketolase: tkt, FUT81_12620, FUT81_12625.
12. D-Ribose 5-phosphate <=> D-Ribulose 5-phosphate (R01056, EC 5.3.1.6). Catalysed by ribose 5-phosphate isomerase A: rpiA (FUT81_03355).
13. From the product of step 11: D-Xylulose 5-phosphate <=> D-Ribulose 5-phosphate. D-Ribulose 5-phosphate <=> D-Xylulose 5-phosphate (R01529, EC 5.1.3.1). Catalysed by ribulose-phosphate 3-epimerase: rpe (FUT81_09095).
14. D-Ribulose 5-phosphate => D-Ribulose 1,5-bisphosphate. Reaction R01523. No gene is listed for this step.

Semi-phosphorylative Entner-Doudoroff pathway, gluconate => glycerate-3P (module M00308, partly present)
1. D-Gluconic acid => 2-Dehydro-3-deoxy-D-gluconate. Reaction R01538. No gene is listed for this step.
2. 2-Dehydro-3-deoxy-D-gluconate => 2-Dehydro-3-deoxy-6-phospho-D-gluconate. ATP + 2-Dehydro-3-deoxy-D-gluconate <=> ADP + 2-Dehydro-3-deoxy-6-phospho-D-gluconate (R01541, EC 2.7.1.45). Catalysed by 2-dehydro-3-deoxygluconokinase: FUT81_03535.
3. 2-Dehydro-3-deoxy-6-phospho-D-gluconate <=> D-Glyceraldehyde 3-phosphate + Pyruvate (R05605, EC 4.1.2.14). Catalysed by 2-dehydro-3-deoxyphosphogluconate aldolase / (4S)-4-hydroxy-2-oxoglutarate aldolase: eda (FUT81_03530).
4. D-Glyceraldehyde 3-phosphate <=> 3-Phospho-D-glyceroyl phosphate. Reaction R01061 (gap), as in step 6 of module M00001.
5. 3-Phospho-D-glyceroyl phosphate <=> 3-Phospho-D-glycerate. Reaction R01512 (FUT81_11360), as in step 7 of module M00001.

Further reactions
Crotonoyl-CoA <=> (S)-3-Hydroxybutanoyl-CoA. (S)-3-Hydroxybutanoyl-CoA <=> Crotonoyl-CoA + H2O (R03026, EC 4.2.1.150). Catalysed by short-chain-enoyl-CoA hydratase: FUT81_11995.
Acetoacetyl-CoA <=> Acetyl-CoA. 2 Acetyl-CoA <=> CoA + Acetoacetyl-CoA (R00238, EC 2.3.1.9). Catalysed by acetyl-CoA C-acetyltransferase: FUT81_12015.
Acetyl-CoA <=> Pyruvate. 2 Reduced ferredoxin + Acetyl-CoA + CO2 + 2 H+ <=> 2 Oxidized ferredoxin + Pyruvate + CoA (R01196, EC 1.2.7.1). Catalysed by pyruvate-ferredoxin/flavodoxin oxidoreductase: nifJ (FUT81_05565), nifJ (FUT81_09695).
(R)-3-Hydroxybutanoyl-CoA <=> Crotonoyl-CoA. (R)-3-Hydroxybutanoyl-CoA <=> Crotonoyl-CoA + H2O (R03027, EC 4.2.1.55). Catalysed by 3-hydroxybutyryl-CoA dehydratase: FUT81_15400.
Acetyl-CoA <=> Pyruvate. Pyruvate + CoA + Oxidized flavodoxin <=> Acetyl-CoA + CO2 + Reduced flavodoxin (R10866, EC 1.2.8.1). Catalysed by pyruvate-ferredoxin/flavodoxin oxidoreductase: nifJ.
Pyruvate => Phosphoenolpyruvate. ATP + Pyruvate + Orthophosphate <=> AMP + Phosphoenolpyruvate + Diphosphate (R00206, EC 2.7.9.1). Catalysed by pyruvate, orthophosphate dikinase: FUT81_07585, FUT81_08760.
Glycine => L-Serine. 5,10-Methylenetetrahydrofolate + Glycine + H2O <=> Tetrahydrofolate + L-Serine (R00945, EC 2.1.2.1). Catalysed by glycine hydroxymethyltransferase: FUT81_05845.
Formate + Tetrahydrofolate => 10-Formyltetrahydrofolate. Tetrahydrofolate + Formate + ATP <=> ADP + Orthophosphate + 10-Formyltetrahydrofolate (R00943, EC 6.3.4.3). Catalysed by formate--tetrahydrofolate ligase: FUT81_11920.
10-Formyltetrahydrofolate => 5,10-Methenyltetrahydrofolate. 5,10-Methenyltetrahydrofolate + H2O <=> 10-Formyltetrahydrofolate + H+ (R01655, EC 3.5.4.9). Catalysed by methylenetetrahydrofolate dehydrogenase (NADP+) / methenyltetrahydrofolate cyclohydrolase: FUT81_14920; methenyltetrahydrofolate cyclohydrolase: FUT81_11915.
5,10-Methenyltetrahydrofolate => 5,10-Methylenetetrahydrofolate. 5,10-Methylenetetrahydrofolate + NADP+ <=> 5,10-Methenyltetrahydrofolate + NADPH (R01220, EC 1.5.1.5). Catalysed by methylenetetrahydrofolate dehydrogenase (NADP+) / methenyltetrahydrofolate cyclohydrolase: FUT81_14920.
Propanoyl-CoA => Propenoyl-CoA. Electron-transferring flavoprotein + Propanoyl-CoA <=> Reduced electron-transferring flavoprotein + Propenoyl-CoA (R04432, EC 1.3.8.1). Catalysed by butyryl-CoA dehydrogenase: FUT81_13575.
3-Oxopropanoate => Acetyl-CoA. 3-Oxopropanoate + CoA + NAD+ <=> Acetyl-CoA + CO2 + NADH + H+ (R00705, EC 1.2.1.18, 1.2.1.27). Catalysed by malonate-semialdehyde dehydrogenase (acetylating) / methylmalonate-semialdehyde dehydrogenase: FUT81_07240.
3-Oxopropanoate => Acetyl-CoA. 3-Oxopropanoate + CoA + NADP+ <=> Acetyl-CoA + CO2 + NADPH + H+ (R00706, EC 1.2.1.18). Catalysed by malonate-semialdehyde dehydrogenase (acetylating) / methylmalonate-semialdehyde dehydrogenase: FUT81_07240.
D-Ribose 5-phosphate <=> 5-Phospho-alpha-D-ribose 1-diphosphate. ATP + D-Ribose 5-phosphate <=> AMP + 5-Phospho-alpha-D-ribose 1-diphosphate (R01049, EC 2.7.6.1). Catalysed by ribose-phosphate pyrophosphokinase: prs (FUT81_00985).
Butanoyl-CoA => Crotonoyl-CoA. Butanoyl-CoA + FAD <=> FADH2 + Crotonoyl-CoA (R01175, EC 1.3.8.1). Catalysed by butyryl-CoA dehydrogenase: FUT81_13575.
(S)-3-Hydroxybutanoyl-CoA <=> Acetoacetyl-CoA. (S)-3-Hydroxybutanoyl-CoA + NADP+ <=> Acetoacetyl-CoA + NADPH + H+ (R01976, EC 1.1.1.157). Catalysed by 3-hydroxybutyryl-CoA dehydrogenase: FUT81_12000.
alpha-D-Glucose 6-phosphate <=> beta-D-Fructose 6-phosphate (R02740, EC 5.3.1.9). Catalysed by glucose-6-phosphate isomerase: FUT81_13840.
L-Serine => Ammonia + Pyruvate. L-Serine <=> Pyruvate + Ammonia (R00220, EC 4.3.1.17, 4.3.1.19). Catalysed by L-serine dehydratase: sdaAA (FUT81_07575), sdaAB (FUT81_07580); threonine dehydratase: FUT81_09680.
Ammonia => Carbamoyl phosphate. ATP + Ammonia + HCO3- <=> ADP + Carbamoyl phosphate + H2O (R00150, EC 2.7.2.2). Catalysed by carbamate kinase: arcC (FUT81_13655).

Modules complete in this genome
Glycolysis, core module involving three-carbon compounds (M00002)
PRPP biosynthesis, ribose-5P => PRPP (M00005)
Glycolysis (Embden-Meyerhof pathway), glucose => pyruvate (M00001)
Phosphate acetyltransferase-acetate kinase pathway, acetyl-CoA => acetate (M00579)
Pyruvate oxidation, pyruvate => acetyl-CoA (M00307)
